# Monobactam biosynthesis - Agarivorans sp. Z349TD_7
KEGG pathway agaz00261
Organism: Agarivorans sp. Z349TD_7 (Prokaryotes > Bacteria > other Gammaproteobacteria > Agarivorans)
The steps and any description are KEGG's general ones. This genome's genes are matched to them by orthology.
Only part of this genome's gene assignments is listed here.
Class: Metabolism > Biosynthesis of other secondary metabolites

Reactions
  L-Aspartate => 4-Phospho-L-aspartate. ATP + L-Aspartate <=> ADP + 4-Phospho-L-aspartate (R00480, EC 2.7.2.4). Catalysed by bifunctional aspartokinase / homoserine dehydrogenase 1: thrA (ACRRSZ_12025).
  Sulfate => Adenylyl sulfate. ATP + Sulfate <=> Diphosphate + Adenylyl sulfate (R00529, EC 2.7.7.4). Catalysed by sulfate adenylyltransferase subunit 2: cysD (ACRRSZ_21515).
  (2S,4S)-4-Hydroxy-2,3,4,5-tetrahydrodipicolinate => 2,3,4,5-Tetrahydrodipicolinate. 2,3,4,5-Tetrahydrodipicolinate + NAD+ + H2O <=> (2S,4S)-4-Hydroxy-2,3,4,5-tetrahydrodipicolinate + NADH + H+ (R04198, EC 1.17.1.8). Catalysed by 4-hydroxy-tetrahydrodipicolinate reductase: dapB (ACRRSZ_14010).
  (2S,4S)-4-Hydroxy-2,3,4,5-tetrahydrodipicolinate => 2,3,4,5-Tetrahydrodipicolinate. 2,3,4,5-Tetrahydrodipicolinate + NADP+ + H2O <=> (2S,4S)-4-Hydroxy-2,3,4,5-tetrahydrodipicolinate + NADPH + H+ (R04199, EC 1.17.1.8). Catalysed by 4-hydroxy-tetrahydrodipicolinate reductase: dapB.
